Path2Models BMID000000141314: Biosynthesis of ansamycins
Organism: Vibrio cholerae serotype O1 (strain M66-2)
1 reaction and 2 genes.
The model assigns no subsystems; reactions are grouped by the KEGG pathway of their KEGG reaction, so a group may be only a fragment of its pathway. Arrows are two-way because the pipeline did not curate directions.

- sedoheptulose 7-phosphate(2-) + 1-deoxy-1-imino-D-erythrose 4-phosphate ⇌ 3-amino-3-deoxy-D-fructose 6-phosphate + D-ribose 5-phosphate in the intracellular. sedoheptulose-7-phosphate:D-glyceraldehyde-3-phosphate glycolaldehydetransferase (EC 2.2.1.-, 2.2.1.1), encoded by VCM66_0458 or VCM66_A0582.

Genes: VCM66_0458, VCM66_A0582